One subsystem of AGORA2 Rhodococcus erythropolis XP, a genome-scale metabolic model of Rhodococcus erythropolis XP, version 2.01: 55 reactions and 25 genes.

reaction | equation | compartment | EC | gene rule | PMID
CDP-glycerol polyglycerophosphate glycerophosphotransferase | N-Acetyl-beta-D-mannosaminyl-1,4-N-acetyl-D- glucosaminyldiphosphoundecaprenol + 45 CDPglycerol <=> 45 CMP + 45 H+ + Prenol-45n teichoic acid | cytosol | - | - | -
D-alanine-polyphosphoribitol ligase | 45 D-alanine + 45 ATP + Prenol-45n teichoic acid => 45 AMP + 45 H2O + 45 Diphosphate + Prenol-45n teichoic acid-alanine substituted | cytosol | - | - | -
Teichoic acid D-alanine substituted export | Peptidoglycan polymer (n-1 subunits) + Prenol-45n teichoic acid-alanine substituted <=> glycerol teichoic acid (n=45), linked, D-ala substituted + Undecaprenyl phosphate | cytosol | - | - | -
UDP-N-acetylglucosamine:undecaprenylphosphate N-acetylglucosamine -1-phosphate transferase | UDP-N-acetyl-alpha-D-glucosamine(2-) + Undecaprenyl phosphate => UMP + Undecaprenyl diphospho N-acetyl-glucosamine | cytosol | 2.7.8.33 | KEI_RS0129085 | -
Minor teichoic acid synthesis (n=30) | H2O + 30 UDP-N-acetyl-D-galactosamine(2-) + 30 UDPglucose <=> minor teichoic acid (acetylgalactosamine glucose phosphate, n=30) + 30 UDP + 30 UMP | cytosol | - | - | -
phospho-N-acetylmuramoyl-pentapeptide-transferase (gamma-glutamate) | UDP-N-acetylmuramoyl-L-alanyl-gamma-D-glutamyl-L-lysyl-D-alanyl-D-alanine + Undecaprenyl phosphate => Undecaprenyl-diphospho-N-acetylmuramoyl-L-alanyl-gamma-D-glutamyl-L-lysyl-D-alanyl-D-alanine + UMP | cytosol | 2.7.8.13 | KEI_RS0129275 or KEI_RS0127155 | -
UDP-N-acetylglucosamine-N-acetylmuramyl-(pentapeptide)pyrophosphoryl-undecaprenol N-acetylglucosamine transferase | Undecaprenyl-diphospho-N-acetylmuramoyl-L-alanyl-gamma-D-glutamyl-L-lysyl-D-alanyl-D-alanine + UDP-N-acetyl-alpha-D-glucosamine(2-) => H+ + Undecaprenyl-diphospho-N-acetylmuramoyl-(N-acetylglucosamine)-L-alanyl-gamma-D-glutamyl-L-lysyl-D-alanyl-D-alanine + UDP | cytosol | 2.4.1.227 | KEI_RS0127140 | -
glutamine synthetase (uaaGgla) | ATP + Ammonium + Undecaprenyl-diphospho-N-acetylmuramoyl-(N-acetylglucosamine)-L-alanyl-gamma-D-glutamyl-L-lysyl-D-alanyl-D-alanine => ADP + H+ + phosphate + Undecaprenyl-diphospho-N-acetylmuramoyl-(N-acetylglucosamine)-L-alanyl-D-isoglutaminyl-L-lysyl-D-alanyl-D-alanine | cytosol | 6.3.1.2 | KEI_RS0127620 or KEI_RS0127490 or KEI_RS0108270 | -
phospho-N-acetylmuramoyl-pentapeptide-transferase (meso-2,6-diaminopimelate) | Undecaprenyl phosphate + UDP-N-acetylmuramoyl-L-alanyl-D-glutamyl-meso-2,6-diaminopimeloyl-D-alanyl-D-alanine => Undecaprenyl-diphospho-N-acetylmuramoyl-L-alanyl-D-glutamyl-meso-2,6-diaminopimeloyl-D-alanyl-D-alanine + UMP | cytosol | 2.7.8.13 | KEI_RS0129275 or KEI_RS0127155 | -
UDP-N-acetylglucosamine-N-acetylmuramyl-(pentapeptide)pyrophosphoryl-undecaprenol N-acetylglucosamine transferase | UDP-N-acetyl-alpha-D-glucosamine(2-) + Undecaprenyl-diphospho-N-acetylmuramoyl-L-alanyl-D-glutamyl-meso-2,6-diaminopimeloyl-D-alanyl-D-alanine => H+ + Undecaprenyl-diphospho-N-acetylmuramoyl-(N-acetylglucosamine)-L-ala-D-glu-meso-2,6-diaminopimeloyl-D-ala-D-ala + UDP | cytosol | 2.4.1.227 | KEI_RS0127140 | -
glutamine synthetase (uaagmda) | ATP + Ammonium + Undecaprenyl-diphospho-N-acetylmuramoyl-(N-acetylglucosamine)-L-ala-D-glu-meso-2,6-diaminopimeloyl-D-ala-D-ala => ADP + H+ + phosphate + Undecaprenyl-diphospho-N-acetylmuramoyl-(N-acetylglucosamine)-L-alanyl-D-glutaminyl-meso-2,6-diaminopimeloyl-D-alanyl-D-alanine | cytosol | 6.3.1.2 | KEI_RS0127620 or KEI_RS0127490 or KEI_RS0108270 | -
Peptidoglycan subunit synthesis | Peptidoglycan polymer (n-1 subunits) + H+ + Undecaprenyl-diphospho-N-acetylmuramoyl-(N-acetylglucosamine)-L-ala-D-glu-meso-2,6-diaminopimeloyl-D-ala-D-ala => Peptidoglycan polymer (n subunits) + CO2 + Undecaprenyl diphosphate | cytosol | - | KEI_RS0110775 or KEI_RS0113735 or KEI_RS0110480 | -
undecaprenyl-diphosphatase | H2O + Undecaprenyl diphosphate => H+ + phosphate + Undecaprenyl phosphate | cytosol | 3.6.1.27 | KEI_RS0125250 | -
Teichoic acid glucose substituted export | Peptidoglycan polymer (n-1 subunits) + Prenol-45n teichoic acid-glucose substituted <=> glycerol teichoic acid (n=45), linked, glucose substituted + Undecaprenyl phosphate | cytosol | - | - | -
Teichoic acid unsubstituted export | Peptidoglycan polymer (n-1 subunits) + Prenol-45n teichoic acid <=> glycerol teichoic acid (n=45), linked, unsubstituted + Undecaprenyl phosphate | cytosol | - | - | -
Polyglycerol-phosphate alpha-glucosyltransferase | Prenol-45n teichoic acid + 45 UDPglucose <=> 45 H+ + Prenol-45n teichoic acid-glucose substituted + 45 UDP | cytosol | - | - | -
Ethanolamine ammonia-lyase | Ethanolamine => Acetaldehyde + Ammonium | cytosol | 4.3.1.7 | KEI_RS0100120 or KEI_RS0100115 | -
glucosamine-1-phosphate N-acetyltransferase | Acetyl-CoA + D-Glucosamine 1-phosphate => N-Acetyl-D-glucosamine 1-phosphate + CoA + H+ | cytosol | 2.3.1.157 | 1078016.3.539_5_4.peg | -
glutamine synthetase (uaaAgld) | ATP + Ammonium + Undecaprenyl-diphospho-N-acetylmuramoyl-(N-acetylglucosamine)-L-alanyl-D-glutamyl-L-lysyl-D-alanyl-D-alanine => ADP + H+ + phosphate + Undecaprenyl-diphospho-N-acetylmuramoyl-(N-acetylglucosamine)-L-alanyl-D-glutaminyl-L-lysyl-D-alanyl-D-alanine | cytosol | 6.3.1.2 | KEI_RS0127490 or KEI_RS0108270 or KEI_RS0127620 | -
3-hydroxybutyryl-CoA dehydrogenase | 3-hydroxyadipyl-CoA + NAD+ => 2 H+ + NADH + 3-Oxoadipyl-CoA | cytosol | 1.1.1.157 | - | -
Hexadecanoyl(palmitoyl)-glycerol-3-phosphate O-acyltransferase | Glycerol 3-phosphate + fa6coa,Iso-C16:0 CoA Isohexadecanoyl-CoA <=> 1-hexadecanoyl-sn-glycerol 3-phosphate + CoA | cytosol | - | KEI_RS0101055 | -
isoheptadecanoyl-UDP-glucosyltransferase (monoglucosyl) | 1,2-Diisoheptadecanoyl-sn-glycerol + UDPglucose <=> H+ + Monoglucosyl-1,2 diisoheptadecanoylglycerol + UDP | cytosol | - | - | -
isoheptadecanoyl-UDP-glucosyltransferase (diglucosyl) | Monoglucosyl-1,2 diisoheptadecanoylglycerol + UDPglucose <=> Diglucosyl-1,2 diisoheptadecanoylglycerol + H+ + UDP | cytosol | - | - | -
isoheptadecanoyl-lipoteichoic acid synthesis (n=24), linked, unsubstituted | 24 CDPglycerol + Diglucosyl-1,2 diisoheptadecanoylglycerol <=> 24 CMP + 24 H+ + Isoheptadecanoyllipoteichoic acid (n=24), linked, unsubstituted | cytosol | 2.7.8.12 | - | -
Isoheptadecanoyl-lipoteichoic acid synthesis n=24 linked glucose substituted | Isoheptadecanoyllipoteichoic acid (n=24), linked, unsubstituted + 24 UDPglucose <=> 24 H+ + Isoheptadecanoyllipoteichoic acid (n=24), linked, glucose substituted + 24 UDP | cytosol | - | - | -
Isoheptadecanoyl-lipoteichoic acid synthesis n=24 unlinked D-alanine substituted | 24 D-alanine + 24 ATP + Isoheptadecanoyllipoteichoic acid (n=24), linked, unsubstituted => 24 AMP + 24 H2O + Isoheptadecanoyllipoteichoic acid (n=24), linked, D-alanine substituted + 24 Diphosphate | cytosol | - | - | -
isoheptadecanoyl-lipoteichoic acid synthesis (n=24), linked, N-acetylglucosamine substituted | Isoheptadecanoyllipoteichoic acid (n=24), linked, unsubstituted + 24 UDP-N-acetyl-alpha-D-glucosamine(2-) <=> 24 H+ + Isoheptadecanoyllipoteichoic acid (n=24), linked, N-acetyl-D-glucosamine + 24 UDP | cytosol | 2.7.8.- | KEI_RS0129085 | -
phosphoglucosamine mutase | D-Glucosamine 1-phosphate <=> D-Glucosamine 6-phosphate | cytosol | 5.4.2.10 | 1078016.3.3954_3.peg | -
Stearoyl-glycerol-3-phosphate O-acyltransferase | Glycerol 3-phosphate + Stearoyl-CoA (n-C18:0CoA) => 1-octadecanoyl-sn-glycerol 3-phosphate + CoA | cytosol | - | KEI_RS0101055 | -
Stearoyl-UDP-glucosyltransferase monoglucosyl | 1,2-Diacyl-sn-glycerol (dioctadecanoyl, n-C18:0) + UDPglucose => H+ + Monoglucosyl-1,2 distearoylglycerol + UDP | cytosol | - | - | -
Stearoyl-UDP-glucosyltransferase diglucosyl | Monoglucosyl-1,2 distearoylglycerol + UDPglucose => Diglucosyl-1,2 distearoylglycerol + H+ + UDP | cytosol | - | - | -
stearoyl-lipoteichoic acid synthesis (n=24), linked, unsubstituted | 24 CDPglycerol + Diglucosyl-1,2 distearoylglycerol <=> 24 CMP + 24 H+ + Stearoyllipoteichoic acid (n=24), linked, unsubstituted | cytosol | 2.7.8.12 | - | -
Stearoyl-lipoteichoic acsd synthesis n=24 linked glucose substituted | Stearoyllipoteichoic acid (n=24), linked, unsubstituted + 24 UDPglucose <=> 24 H+ + Stearoyllipoteichoic acid (n=24), linked, glucose substituted + 24 UDP | cytosol | - | - | -
Stearoyl-lipoteichoic acid synthesis n=24 unlinked D-alanine substituted | 24 D-alanine + 24 ATP + Stearoyllipoteichoic acid (n=24), linked, unsubstituted => 24 AMP + 24 H2O + 24 Diphosphate + Stearoyllipoteichoic acid (n=24), linked, D-alanine substituted | cytosol | - | - | -
stearoyl-lipoteichoic acid synthesis (n=24), linked, N-acetylglucosamine substituted | Stearoyllipoteichoic acid (n=24), linked, unsubstituted + 24 UDP-N-acetyl-alpha-D-glucosamine(2-) <=> 24 H+ + Stearoyllipoteichoic acid (n=24), linked, N-acetyl-D-glucosamine + 24 UDP | cytosol | 2.7.8.- | KEI_RS0129085 | -
Tetradecanoyl-CoA(myristoyl)-glycerol-3-phosphate O-acyltransferase | Glycerol 3-phosphate + Tetradecanoyl-CoA (n-C14:0CoA) <=> 1-tetradecanoyl-sn-glycerol 3-phosphate + CoA | cytosol | - | KEI_RS0101055 | -
dTDP-4-amino-4,6-dideoxy-D-glucose transaminase | dTDP-4-dehydro-6-deoxy-alpha-D-glucose(2-) + L-glutamate => 2-Oxoglutarate + dTDP-4-amino-4,6-dideoxy-D-galactose | cytosol | 2.6.1.59 | KEI_RS0134005 or KEI_RS0121840 | -
DTDP-4-Dehydrorhamnose 3, 5-Epimerase | dTDP-4-dehydro-6-deoxy-alpha-D-glucose(2-) => dTDP-4-dehydro-6-deoxy-L-mannose(2-) | cytosol | 5.1.3.13 | KEI_RS0112630 | -
anteisoheptadecanoyl-lipoteichoic acid synthesis (n=24), linked, unsubstituted | 24 CDPglycerol + Diglucosyl-1,2 dianteisoheptadecanoylglycerol <=> Anteisoheptadecanoyllipoteichoic acid (n=24), linked, unsubstituted + 24 CMP + 24 H+ | cytosol | 2.7.8.12 | - | -
Anteisoheptadecanoyl-lipoteichoic acid synthesis n=24 linked glucose substituted | Anteisoheptadecanoyllipoteichoic acid (n=24), linked, unsubstituted + 24 UDPglucose <=> Anteisoheptadecanoyllipoteichoic acid (n=24), linked, glucose substituted + 24 H+ + 24 UDP | cytosol | - | - | -
Anteisoheptadecanoyl-lipoteichoic acid synthesis n=24 unlinked D-alanine substituted | Anteisoheptadecanoyllipoteichoic acid (n=24), linked, unsubstituted + 24 D-alanine + 24 ATP => Anteisoheptadecanoyllipoteichoic acid (n=24), linked, D-alanine substituted + 24 AMP + 24 H2O + 24 Diphosphate | cytosol | - | - | -
anteisoheptadecanoyl-lipoteichoic acid synthesis (n=24), linked, N-acetylglucosamine substituted | Anteisoheptadecanoyllipoteichoic acid (n=24), linked, unsubstituted + 24 UDP-N-acetyl-alpha-D-glucosamine(2-) <=> Anteisoheptadecanoyllipoteichoic acid (n=24), linked, N-acetyl-D-glucosamine + 24 H+ + 24 UDP | cytosol | 2.7.8.- | KEI_RS0129085 | -
myristoyl-lipoteichoic acid synthesis (n=24), linked, N-acetylglucosamine substituted | Myristoyllipoteichoic acid (n=24), linked, unsubstituted + 24 UDP-N-acetyl-alpha-D-glucosamine(2-) <=> 24 H+ + Myristoyllipoteichoic acid (n=24), linked, N-acetyl-D-glucosamine + 24 UDP | cytosol | 2.7.8.- | KEI_RS0129085 | -
palmitoyl-lipoteichoic acid synthesis (n=24), linked, N-acetylglucosamine substituted | Palmitoyllipoteichoic acid (n=24), linked, unsubstituted + 24 UDP-N-acetyl-alpha-D-glucosamine(2-) <=> 24 H+ + Palmitoyllipoteichoic acid (n=24), linked, N-acetyl-D-glucosamine + 24 UDP | cytosol | 2.7.8.- | KEI_RS0129085 | -
anteisopentadecanoyl-lipoteichoic acid synthesis (n=24), linked, N-acetylglucosamine substituted | Anteisopentadecanoyllipoteichoic acid (n=24), linked, unsubstituted + 24 UDP-N-acetyl-alpha-D-glucosamine(2-) <=> Anteisopentadecanoyllipoteichoic acid (n=24), linked, N-acetyl-D-glucosamine + 24 H+ + 24 UDP | cytosol | 2.7.8.- | KEI_RS0129085 | -
isotetradecanoyl-lipoteichoic acid synthesis (n=24), linked, N-acetylglucosamine substituted | Isotetradecanoyllipoteichoic acid (n=24), linked, unsubstituted + 24 UDP-N-acetyl-alpha-D-glucosamine(2-) <=> 24 H+ + Isotetradecanoyllipoteichoic acid (n=24), linked, N-acetyl-D-glucosamine + 24 UDP | cytosol | 2.7.8.- | KEI_RS0129085 | -
isopentadecanoyl-lipoteichoic acid synthesis (n=24), linked, N-acetylglucosamine substituted | Isopentadecanoyllipoteichoic acid (n=24), linked, unsubstituted + 24 UDP-N-acetyl-alpha-D-glucosamine(2-) <=> 24 H+ + Isopentadecanoyllipoteichoic acid (n=24), linked, N-acetyl-D-glucosamine + 24 UDP | cytosol | 2.7.8.- | KEI_RS0129085 | -
isohexadecanoyl-lipoteichoic acid synthesis (n=24), linked, N-acetylglucosamine substituted | Isohexadecanoyllipoteichoic acid (n=24), linked, unsubstituted + 24 UDP-N-acetyl-alpha-D-glucosamine(2-) <=> 24 H+ + Isohexadecanoyllipoteichoic acid (n=24), linked, N-acetyl-D-glucosamine + 24 UDP | cytosol | 2.7.8.- | KEI_RS0129085 | -
UDP-N-acetylenolpyruvoylglucosamine reductase | H+ + NADPH + UDP-N-acetyl-3-O-(1-carboxyvinyl)-D-glucosamine => NADP+ + UDP-N-acetylmuramate | cytosol | 1.1.1.158 | KEI_RS0101185 | -
UDP-N-acetylmuramoyl-L-alanine synthetase | L-alanine + ATP + UDP-N-acetylmuramate => ADP + H+ + phosphate + UDP-N-acetylmuramoyl-L-alanine | cytosol | 6.3.2.8 | KEI_RS0127135 | -
UDP-N-acetylmuramoyl-L-alanyl-D-glutamate synthetase | ATP + D-Glutamate + UDP-N-acetylmuramoyl-L-alanine => ADP + H+ + phosphate + UDP-N-acetylmuramoyl-L-alanyl-D-glutamate | cytosol | 6.3.2.9 | KEI_RS0127150 | -
UDP-N-acetylmuramoyl-L-alanyl-D-glutamyl-meso-2,6-diaminopimelate synthetase | meso-2,6-Diaminoheptanedioate + ATP + UDP-N-acetylmuramoyl-L-alanyl-D-glutamate => ADP + H+ + phosphate + UDP-N-acetylmuramoyl-L-alanyl-D-gamma-glutamyl-meso-2,6-diaminopimelate | cytosol | 6.3.2.13 | KEI_RS0127165 | -
UDP-N-acetylmuramoyl-L-alanyl-D-glutamyl-meso-2,6-diaminopimeloyl-D-alanyl-D-alanine synthetase | D-Alanyl-D-alanine + ATP + UDP-N-acetylmuramoyl-L-alanyl-D-gamma-glutamyl-meso-2,6-diaminopimelate => ADP + H+ + phosphate + UDP-N-acetylmuramoyl-L-alanyl-D-glutamyl-meso-2,6-diaminopimeloyl-D-alanyl-D-alanine | cytosol | 6.3.2.15 | - | -
Undecaprenyl diphosphate synthase | Farnesyl diphosphate + 8 Isopentenyl diphosphate => 8 Diphosphate + Undecaprenyl diphosphate | cytosol | 2.5.1.31 | - | -
URFGTT | 2-Octaprenyl-6-methoxy-1,4-benzoquinone + S-Adenosyl-L-methionine => 2-Octaprenyl-3-methyl-6-methoxy-1,4-benzoquinone + S-Adenosyl-L-homocysteine + H+ | cytosol | 2.1.1.- | 1078016.3.133_13.peg or 1078016.3.1871_14.peg | -

Subsystem: Cell wall biosynthesis